A KEGG organism pathway
Organism: Pseudomonas sp. VLB120 (Prokaryotes > Bacteria > other Gammaproteobacteria > Pseudomonas)
Projected from a reference pathway through KEGG orthologs, so not all of it need apply to this organism.
Only part of this genome's gene assignments is listed here. (part 3 of 3)

[Further reactions]
N-Acetyl-L-glutamate 5-semialdehyde <=> N-Acetyl-L-glutamate 5-phosphate. N-Acetyl-L-glutamate 5-semialdehyde + Orthophosphate + NADP+ <=> N-Acetyl-L-glutamate 5-phosphate + NADPH + H+ (R03443, EC 1.2.1.38). Catalysed by N-acetyl-gamma-glutamyl-phosphate reductase: PVLB_10495, argC (PVLB_23045).
L-Ornithine <=> Putrescine. L-Ornithine <=> Putrescine + CO2 (R00670, EC 4.1.1.17). Catalysed by ornithine decarboxylase: PVLB_20605.
L-Ornithine <=> L-Proline. L-Ornithine <=> L-Proline + Ammonia (R00671, EC 4.3.1.12). Catalysed by ornithine cyclodeaminase: PVLB_08190.
sn-Glycerol 3-phosphate <=> Glycerone phosphate. sn-Glycerol 3-phosphate + NAD+ <=> Glycerone phosphate + NADH + H+ (R00842, EC 1.1.1.94). Catalysed by glycerol-3-phosphate dehydrogenase (NAD(P)+): gpsA (PVLB_16200).
sn-Glycerol 3-phosphate <=> Glycerone phosphate. sn-Glycerol 3-phosphate + NADP+ <=> Glycerone phosphate + NADPH + H+ (R00844, EC 1.1.1.94). Catalysed by glycerol-3-phosphate dehydrogenase (NAD(P)+): gpsA.
sn-Glycerol 3-phosphate <=> Glycerone phosphate. sn-Glycerol 3-phosphate + FAD <=> Glycerone phosphate + FADH2 (R00848, EC 1.1.5.3). Catalysed by glycerol-3-phosphate dehydrogenase: glpD (PVLB_05360).
sn-Glycerol 3-phosphate <=> 1-Acyl-sn-glycerol 3-phosphate. sn-Glycerol 3-phosphate + Acyl-CoA <=> 1-Acyl-sn-glycerol 3-phosphate + CoA (R00851, EC 2.3.1.15). Catalysed by glycerol-3-phosphate O-acyltransferase: PVLB_19560.
sn-Glycerol 3-phosphate <=> 1-Acyl-sn-glycerol 3-phosphate. Acyl phosphate + sn-Glycerol 3-phosphate <=> 1-Acyl-sn-glycerol 3-phosphate + Orthophosphate (R12241, EC 2.3.1.275). Catalysed by acyl phosphate:glycerol-3-phosphate acyltransferase: PVLB_23250.
D-Ribulose 5-phosphate <=> D-Xylulose 5-phosphate (R01529, EC 5.1.3.1). Catalysed by ribulose-phosphate 3-epimerase: PVLB_23130.
2-Polyprenyl-6-methoxy-1,4-benzoquinone <=> 2-Polyprenyl-3-methyl-6-methoxy-1,4-benzoquinone. 2-Polyprenyl-6-methoxy-1,4-benzoquinone + S-Adenosyl-L-methionine <=> 2-Polyprenyl-3-methyl-6-methoxy-1,4-benzoquinone + S-Adenosyl-L-homocysteine (R08774). Catalysed by demethylmenaquinone methyltransferase / 2-methoxy-6-polyprenyl-1,4-benzoquinol methylase: ubiE.
2-Polyprenyl-3-methyl-6-methoxy-1,4-benzoquinone <=> 2-Polyprenyl-3-methyl-5-hydroxy-6-methoxy-1,4-benzoquinone. 2-Polyprenyl-3-methyl-6-methoxy-1,4-benzoquinone + Reduced acceptor + Oxygen <=> 2-Polyprenyl-3-methyl-5-hydroxy-6-methoxy-1,4-benzoquinone + Acceptor + H2O (R08775, EC 1.14.13.-). Catalysed by 3-demethoxyubiquinol 3-hydroxylase: PVLB_23070.
D-Fructose 1,6-bisphosphate <=> Glycerone phosphate + D-Glyceraldehyde 3-phosphate (R01068, EC 4.1.2.13). Catalysed by fructose-bisphosphate aldolase, class II: PVLB_02380.
D-Glyceraldehyde 3-phosphate <=> Glycerone phosphate (R01015, EC 5.3.1.1). Catalysed by triosephosphate isomerase (TIM): tpiA (PVLB_03505).
D-Glyceraldehyde 3-phosphate <=> 3-Phospho-D-glyceroyl phosphate. D-Glyceraldehyde 3-phosphate + Orthophosphate + NAD+ <=> 3-Phospho-D-glyceroyl phosphate + NADH + H+ (R01061, EC 1.2.1.12). Catalysed by glyceraldehyde 3-phosphate dehydrogenase (phosphorylating): PVLB_07960, PVLB_20120.
D-Glyceraldehyde 3-phosphate + D-Fructose 6-phosphate <=> D-Erythrose 4-phosphate + D-Xylulose 5-phosphate. D-Fructose 6-phosphate + D-Glyceraldehyde 3-phosphate <=> D-Erythrose 4-phosphate + D-Xylulose 5-phosphate (R01067, EC 2.2.1.1). Catalysed by transketolase: PVLB_02355.
D-Glyceraldehyde 3-phosphate + Sedoheptulose 7-phosphate <=> D-Xylulose 5-phosphate + D-Ribose 5-phosphate. Sedoheptulose 7-phosphate + D-Glyceraldehyde 3-phosphate <=> D-Ribose 5-phosphate + D-Xylulose 5-phosphate (R01641, EC 2.2.1.1). Catalysed by transketolase: PVLB_02355.
D-Ribose 5-phosphate <=> 5-Phospho-alpha-D-ribose 1-diphosphate. ATP + D-Ribose 5-phosphate <=> AMP + 5-Phospho-alpha-D-ribose 1-diphosphate (R01049, EC 2.7.6.1). Catalysed by ribose-phosphate pyrophosphokinase: PVLB_14340, PVLB_21440.
D-Ribose 5-phosphate <=> D-Ribulose 5-phosphate (R01056, EC 5.3.1.6). Catalysed by ribose 5-phosphate isomerase A: PVLB_01315.
D-Glyceraldehyde 3-phosphate + Sedoheptulose 7-phosphate <=> D-Erythrose 4-phosphate + D-Fructose 6-phosphate. Sedoheptulose 7-phosphate + D-Glyceraldehyde 3-phosphate <=> D-Erythrose 4-phosphate + D-Fructose 6-phosphate (R08575, EC 2.2.1.2). Catalysed by transaldolase: PVLB_08050.
D-Fructose 6-phosphate <=> D-Fructose 1,6-bisphosphate. D-Fructose 1,6-bisphosphate + H2O <=> D-Fructose 6-phosphate + Orthophosphate (R00762, EC 3.1.3.11). Catalysed by fructose-1,6-bisphosphatase I: PVLB_01960.
2-Oxoadipate <=> Glutaryl-CoA. 2-Oxoadipate + CoA + NAD+ <=> Glutaryl-CoA + CO2 + NADH + H+ (R01933, EC 1.2.1.-). Catalysed by dihydrolipoyl dehydrogenase: PVLB_16285, PVLB_17465, PVLB_25430; 2-oxoglutarate dehydrogenase E2 component (dihydrolipoamide succinyltransferase): PVLB_16290.
Glutaryl-CoA <=> Crotonoyl-CoA. Glutaryl-CoA + Electron-transferring flavoprotein <=> Crotonoyl-CoA + Reduced electron-transferring flavoprotein + CO2 (R02488, EC 1.3.8.6). Catalysed by glutaryl-CoA dehydrogenase: PVLB_00900.
Indole <=> L-Tryptophan. L-Serine + Indole <=> L-Tryptophan + H2O (R00674, EC 4.2.1.20). Catalysed by tryptophan synthase alpha chain: trpA; tryptophan synthase beta chain: PVLB_00505.
Shikimate <=> 3-Dehydroshikimate. Shikimate + PQQ <=> 3-Dehydroshikimate + PQQH2 (R02415, EC 1.1.5.8). Catalysed by quinate dehydrogenase (quinone): PVLB_13785, PVLB_23315.
Urea <=> Urea-1-carboxylate. ATP + Urea + HCO3- <=> ADP + Orthophosphate + Urea-1-carboxylate (R00774, EC 6.3.4.6). Catalysed by urea/guanidine carboxylase: PVLB_10850.
L-Arginine <=> L-Citrulline. L-Arginine + H2O <=> L-Citrulline + Ammonia (R00552, EC 3.5.3.6). Catalysed by arginine deiminase: PVLB_20160.
L-Arginine <=> Agmatine. L-Arginine <=> Agmatine + CO2 (R00566, EC 4.1.1.19). Catalysed by arginine decarboxylase: PVLB_08625; arginine decarboxylase: PVLB_22185.
Agmatine <=> Putrescine. Agmatine + H2O <=> Putrescine + Urea (R01157, EC 3.5.3.11). Catalysed by agmatinase: PVLB_08845.
Agmatine <=> N-Carbamoylputrescine. Agmatine + H2O <=> N-Carbamoylputrescine + Ammonia (R01416, EC 3.5.3.12). Catalysed by agmatine deiminase: PVLB_24235.
Prephenate <=> 3-(4-Hydroxyphenyl)pyruvate. Prephenate + NAD+ <=> 3-(4-Hydroxyphenyl)pyruvate + CO2 + NADH + H+ (R01728, EC 1.3.1.12). Catalysed by cyclohexadieny/prephenate dehydrogenase / 3-phosphoshikimate 1-carboxyvinyltransferase: PVLB_06515.
Isocitrate <=> Oxalosuccinate. Isocitrate + NADP+ <=> Oxalosuccinate + NADPH + H+ (R01899, EC 1.1.1.42). Catalysed by isocitrate dehydrogenase: PVLB_14970, PVLB_14975.
Oxalosuccinate <=> 2-Oxoglutarate. Oxalosuccinate <=> 2-Oxoglutarate + CO2 (R00268, EC 1.1.1.42). Catalysed by isocitrate dehydrogenase: PVLB_14970, PVLB_14975.
(S)-Malate <=> Oxaloacetate. (S)-Malate + Quinone <=> Oxaloacetate + Hydroquinone (R00361, EC 1.1.5.4). Catalysed by malate dehydrogenase (quinone): PVLB_07810, PVLB_18530, PVLB_21325.
(S)-Malate <=> Fumarate. (S)-Malate <=> Fumarate + H2O (R01082, EC 4.2.1.2). Catalysed by fumarate hydratase, class I: PVLB_04810; fumarate hydratase, class II: PVLB_06440, fumC (PVLB_20385).
D-Glucose 1-phosphate <=> alpha-D-Glucose 6-phosphate (R00959, EC 5.4.2.2). Catalysed by phosphoglucomutase: PVLB_13870; phosphomannomutase / phosphoglucomutase: PVLB_25045.
alpha-D-Glucose 6-phosphate <=> beta-D-Glucose 6-phosphate (R02739, EC 5.1.3.15, 5.3.1.9). Catalysed by glucose-6-phosphate 1-epimerase: PVLB_25250; glucose-6-phosphate isomerase: pgi (PVLB_03580).
beta-D-Glucose 6-phosphate <=> D-Glucono-1,5-lactone 6-phosphate. beta-D-Glucose 6-phosphate + NADP+ <=> D-Glucono-1,5-lactone 6-phosphate + NADPH + H+ (R02736, EC 1.1.1.363, 1.1.1.49). Catalysed by glucose-6-phosphate 1-dehydrogenase: PVLB_10000, PVLB_20060, PVLB_25345.
D-Glucono-1,5-lactone 6-phosphate <=> 6-Phospho-D-gluconate. D-Glucono-1,5-lactone 6-phosphate + H2O <=> 6-Phospho-D-gluconate (R02035, EC 3.1.1.31). Catalysed by 6-phosphogluconolactonase: PVLB_20055; 6-phosphogluconolactonase: PVLB_07540.
6-Phospho-D-gluconate <=> D-Ribulose 5-phosphate. 6-Phospho-D-gluconate + NADP+ <=> D-Ribulose 5-phosphate + CO2 + NADPH + H+ (R01528, EC 1.1.1.44). Catalysed by 6-phosphogluconate dehydrogenase: PVLB_09995.
6-Phospho-D-gluconate <=> D-Ribulose 5-phosphate. 6-Phospho-D-gluconate + NAD+ <=> D-Ribulose 5-phosphate + CO2 + NADH + H+ (R10221, EC 1.1.1.343). Catalysed by 6-phosphogluconate dehydrogenase: PVLB_09995.
beta-D-Glucose 6-phosphate <=> D-Glucono-1,5-lactone 6-phosphate. beta-D-Glucose 6-phosphate + NAD+ <=> D-Glucono-1,5-lactone 6-phosphate + NADH + H+ (R10907, EC 1.1.1.363). Catalysed by glucose-6-phosphate 1-dehydrogenase: PVLB_10000, PVLB_20060, PVLB_25345.
alpha-D-Glucose 6-phosphate <=> beta-D-Fructose 6-phosphate (R02740, EC 5.3.1.9). Catalysed by glucose-6-phosphate isomerase: pgi.
alpha-D-Glucose 6-phosphate <=> D-Fructose 6-phosphate (R13199, EC 5.3.1.9). Catalysed by glucose-6-phosphate isomerase: pgi.
D-Glucose 1-phosphate <=> D-Glucose 6-phosphate (R08639, EC 5.4.2.2). Catalysed by phosphoglucomutase: PVLB_13870; phosphomannomutase / phosphoglucomutase: PVLB_25045.
D-Glucose 6-phosphate <=> D-Glucose. ATP + D-Glucose <=> ADP + D-Glucose 6-phosphate (R00299, EC 2.7.1.2). Catalysed by glucokinase: glk (PVLB_20110).
D-Gluconic acid <=> 6-Phospho-D-gluconate. ATP + D-Gluconic acid <=> ADP + 6-Phospho-D-gluconate (R01737, EC 2.7.1.12). Catalysed by gluconokinase: PVLB_13660.
D-Glucose <=> D-Glucono-1,5-lactone. D-Glucose + Ubiquinone <=> D-Glucono-1,5-lactone + Ubiquinol (R06620, EC 1.1.5.2). Catalysed by quinoprotein glucose dehydrogenase: PVLB_05240.
D-Glucose 6-phosphate <=> D-Fructose 6-phosphate (R00771, EC 5.3.1.9). Catalysed by glucose-6-phosphate isomerase: pgi.
1D-myo-Inositol 3-phosphate <=> myo-Inositol. 1D-myo-Inositol 3-phosphate + H2O <=> myo-Inositol + Orthophosphate (R01187, EC 3.1.3.25). Catalysed by myo-inositol-1(or 4)-monophosphatase: PVLB_20745.
Starch <=> D-Glucose 1-phosphate. Starch + Orthophosphate <=> Amylose + D-Glucose 1-phosphate (R02111, EC 2.4.1.1). Catalysed by glycogen phosphorylase: PVLB_01955; 4-alpha-glucanotransferase: PVLB_09975.
Starch <=> Maltose + Dextrin. Starch <=> Dextrin + Maltose (R02112, EC 3.2.1.1). Catalysed by maltose alpha-D-glucosyltransferase / alpha-amylase: PVLB_09850.
Maltodextrin <=> Maltose. Maltodextrin + H2O <=> Maltose (R11262, EC 3.2.1.1). Catalysed by maltose alpha-D-glucosyltransferase / alpha-amylase: PVLB_09850.
L-Homoserine <=> O-Succinyl-L-homoserine. Succinyl-CoA + L-Homoserine <=> CoA + O-Succinyl-L-homoserine (R01777, EC 2.3.1.46). Catalysed by homoserine O-acetyltransferase/O-succinyltransferase: metX (PVLB_01585).
Succinate <=> Succinyl-CoA. ATP + Succinate + CoA <=> ADP + Orthophosphate + Succinyl-CoA (R00405, EC 6.2.1.5). Catalysed by succinyl-CoA synthetase alpha subunit: PVLB_16275; succinyl-CoA synthetase beta subunit: sucC (PVLB_16280).
Succinate <=> Fumarate. Quinone + Succinate <=> Hydroquinone + Fumarate (R02164, EC 1.3.5.1). Catalysed by succinate dehydrogenase flavoprotein subunit: sdhA (PVLB_16305); succinate dehydrogenase iron-sulfur subunit: sdhB (PVLB_16300); succinate dehydrogenase cytochrome b subunit: PVLB_16315; succinate dehydrogenase membrane anchor subunit: PVLB_16310.
Succinate <=> Succinyl-CoA. Succinyl-CoA + Acetate <=> Acetyl-CoA + Succinate (R10343, EC 2.8.3.18). Catalysed by succinyl-CoA:acetate CoA-transferase: PVLB_00875.
L-Threonine <=> Glycine. L-Threonine <=> Glycine + Acetaldehyde (R00751, EC 4.1.2.48). Catalysed by threonine aldolase: PVLB_23670.
L-Threonine <=> 2-Oxobutanoate. L-Threonine <=> 2-Oxobutanoate + Ammonia (R00996, EC 4.3.1.19). Catalysed by threonine dehydratase: PVLB_01320, PVLB_02405, PVLB_11995, PVLB_18165; L-serine/L-threonine ammonia-lyase: PVLB_10895.
Links Echinenone and 3'-Hydroxyechinenone. Echinenone + 2 Reduced ferredoxin + H+ + Oxygen <=> 3'-Hydroxyechinenone + 2 Oxidized ferredoxin + H2O (R07561, EC 1.14.15.24). Catalysed by beta-carotene 3-hydroxylase: PVLB_12475.
Links 3'-Hydroxyechinenone and Adonixanthin. 3'-Hydroxyechinenone + 2 Reduced ferredoxin + H+ + Oxygen <=> Adonixanthin + 2 Oxidized ferredoxin + H2O (R07569, EC 1.14.15.24). Catalysed by beta-carotene 3-hydroxylase: PVLB_12475.
Echinenone <=> 3-Hydroxyechinenone. Echinenone + 2 Reduced ferredoxin + H+ + Oxygen <=> 3-Hydroxyechinenone + 2 Oxidized ferredoxin + H2O (R07562, EC 1.14.15.24). Catalysed by beta-carotene 3-hydroxylase: PVLB_12475.
3-Hydroxyechinenone <=> Adonixanthin. 3-Hydroxyechinenone + 2 Reduced ferredoxin + H+ + Oxygen <=> Adonixanthin + 2 Oxidized ferredoxin + H2O (R07570, EC 1.14.15.24). Catalysed by beta-carotene 3-hydroxylase: PVLB_12475.
Penicillin <=> 6-Aminopenicillanate. Penicillin + H2O <=> Carboxylate + 6-Aminopenicillanate (R02170, EC 3.5.1.11). Catalysed by penicillin G amidase: PVLB_24510.
Fe-coproporphyrin III <=> Coproporphyrin III. Fe-coproporphyrin III + 2 H+ <=> Coproporphyrin III + Fe2+ (R11329, EC 4.99.1.9). Catalysed by protoporphyrin/coproporphyrin ferrochelatase: hemH.
Aminofructose 6-phosphate <=> Iminoerythrose 4-phosphate. Aminofructose 6-phosphate + D-Ribose 5-phosphate <=> Iminoerythrose 4-phosphate + Sedoheptulose 7-phosphate (R06590, EC 2.2.1.1). Catalysed by transketolase: PVLB_02355.
AMP <=> ADP. ATP + AMP <=> 2 ADP (R00127, EC 2.7.4.3). Catalysed by adenylate kinase: adk (PVLB_19625).
IMP <=> 1-(5'-Phosphoribosyl)-5-formamido-4-imidazolecarboxamide. IMP + H2O <=> 1-(5'-Phosphoribosyl)-5-formamido-4-imidazolecarboxamide (R01127, EC 3.5.4.10). Catalysed by phosphoribosylaminoimidazolecarboxamide formyltransferase / IMP cyclohydrolase: purH (PVLB_03100).
IMP <=> Xanthosine 5'-phosphate. IMP + NAD+ + H2O <=> Xanthosine 5'-phosphate + NADH + H+ (R01130, EC 1.1.1.205). Catalysed by IMP dehydrogenase: PVLB_20020.
Xanthosine 5'-phosphate <=> Xanthine. Xanthosine 5'-phosphate + Diphosphate <=> Xanthine + 5-Phospho-alpha-D-ribose 1-diphosphate (R02142, EC 2.4.2.22, 2.4.2.8). Catalysed by hypoxanthine phosphoribosyltransferase: PVLB_21345; xanthine phosphoribosyltransferase: PVLB_24925.
Xanthosine 5'-phosphate <=> Xanthosine. Xanthosine 5'-phosphate + H2O <=> Xanthosine + Orthophosphate (R02719, EC 3.1.3.5). Catalysed by 5'-nucleotidase: PVLB_15435; 5'/3'-nucleotidase: surE (PVLB_19345).
Xanthosine <=> Xanthine. Xanthosine + Orthophosphate <=> Xanthine + alpha-D-Ribose 1-phosphate (R02297, EC 2.4.2.1). Catalysed by purine/pyrimidine-nucleoside phosphorylase: PVLB_16525.
L-Asparagine <=> L-Aspartate. L-Asparagine + H2O <=> L-Aspartate + Ammonia (R00485, EC 3.5.1.1, 3.5.1.38). Catalysed by L-asparaginase: PVLB_22715; glutamin-(asparagin-)ase: PVLB_15760.
Sulfate <=> Adenylyl sulfate. ATP + Sulfate <=> Diphosphate + Adenylyl sulfate (R00529, EC 2.7.7.4). Catalysed by bifunctional enzyme CysN/CysC: PVLB_04345; sulfate adenylyltransferase subunit 2: PVLB_04340.
L-Asparagine <=> L-Aspartate. ATP + L-Aspartate + L-Glutamine + H2O <=> AMP + Diphosphate + L-Asparagine + L-Glutamate (R00578, EC 6.3.5.4). Catalysed by asparagine synthase (glutamine-hydrolysing): PVLB_06420, PVLB_06605, PVLB_12335.
N-Acetylornithine <=> L-Ornithine. N-Acetylornithine + H2O <=> Acetate + L-Ornithine (R00669, EC 3.5.1.16). Catalysed by acetylornithine deacetylase: PVLB_24620.
Ethanol <=> Acetaldehyde. Ethanol + NADP+ <=> Acetaldehyde + NADPH + H+ (R00746, EC 1.1.1.2). Catalysed by alcohol dehydrogenase (NADP+): PVLB_15055.
Ethanol <=> Acetaldehyde. Ethanol + NAD+ <=> Acetaldehyde + NADH + H+ (R00754, EC 1.1.1.1). Catalysed by S-(hydroxymethyl)glutathione dehydrogenase / alcohol dehydrogenase: PVLB_19365; alcohol dehydrogenase, propanol-preferring: PVLB_10545.
5-Phosphoribosylamine <=> 5-Phospho-alpha-D-ribose 1-diphosphate. 5-Phosphoribosylamine + Diphosphate + L-Glutamate <=> L-Glutamine + 5-Phospho-alpha-D-ribose 1-diphosphate + H2O (R01072, EC 2.4.2.14). Catalysed by amidophosphoribosyltransferase: PVLB_07385.
L-Leucine <=> 4-Methyl-2-oxopentanoate. L-Leucine + H2O + NAD+ <=> 4-Methyl-2-oxopentanoate + Ammonia + NADH + H+ (R01088, EC 1.4.1.9). Catalysed by leucine dehydrogenase: PVLB_04055.
L-Leucine <=> 4-Methyl-2-oxopentanoate. L-Leucine + 2-Oxoglutarate <=> 4-Methyl-2-oxopentanoate + L-Glutamate (R01090, EC 2.6.1.42). Catalysed by branched-chain amino acid aminotransferase: PVLB_10475.
Butanoyl-CoA <=> Crotonoyl-CoA. Butanoyl-CoA + NAD+ <=> Crotonoyl-CoA + NADH + H+ (R01171, EC 1.3.1.44). Catalysed by enoyl-[acyl-carrier protein] reductase / trans-2-enoyl-CoA reductase (NAD+): PVLB_03955.
Butanoyl-CoA <=> Crotonoyl-CoA. Butanoyl-CoA + FAD <=> FADH2 + Crotonoyl-CoA (R01175, EC 1.3.8.1, 1.3.8.7). Catalysed by butyryl-CoA dehydrogenase: PVLB_08680; acyl-CoA dehydrogenase: PVLB_10075.
alpha-D-Glucose <=> beta-D-Glucose (R01602, EC 5.1.3.3). Catalysed by aldose 1-epimerase: PVLB_05795.
beta-D-Glucose <=> beta-D-Glucose 6-phosphate. ATP + beta-D-Glucose <=> ADP + beta-D-Glucose 6-phosphate (R01600, EC 2.7.1.2). Catalysed by glucokinase: glk.
Apo-[acyl-carrier protein] <=> Acyl-carrier protein. CoA + Apo-[acyl-carrier protein] <=> Adenosine 3',5'-bisphosphate + Acyl-carrier protein (R01625, EC 2.7.8.7). Catalysed by enterobactin synthetase component D / holo-[acyl-carrier protein] synthase: PVLB_05855.
alpha-D-Glucose <=> alpha-D-Glucose 6-phosphate. ATP + alpha-D-Glucose <=> ADP + alpha-D-Glucose 6-phosphate (R01786, EC 2.7.1.2). Catalysed by glucokinase: glk.
(S)-3-Hydroxybutanoyl-CoA <=> Acetoacetyl-CoA. (S)-3-Hydroxybutanoyl-CoA + NAD+ <=> Acetoacetyl-CoA + NADH + H+ (R01975, EC 1.1.1.35). Catalysed by 3-hydroxyacyl-CoA dehydrogenase / enoyl-CoA hydratase / 3-hydroxybutyryl-CoA epimerase / enoyl-CoA isomerase: fadB (PVLB_07890).
N-Acetylornithine <=> N-Acetyl-L-glutamate 5-semialdehyde. N-Acetylornithine + 2-Oxoglutarate <=> N-Acetyl-L-glutamate 5-semialdehyde + L-Glutamate (R02283, EC 2.6.1.11). Catalysed by acetylornithine/N-succinyldiaminopimelate aminotransferase: PVLB_23380.
Prunasin <=> Mandelonitrile. Prunasin + H2O <=> Mandelonitrile + D-Glucose (R02558, EC 3.2.1.21). Catalysed by beta-glucosidase: PVLB_05035, PVLB_10630.
(R,R)-Butane-2,3-diol <=> (R)-Acetoin. (R,R)-Butane-2,3-diol + NAD+ <=> (R)-Acetoin + NADH + H+ (R02946, EC 1.1.1.4). Catalysed by (R,R)-butanediol dehydrogenase / meso-butanediol dehydrogenase / diacetyl reductase: PVLB_22260.
Prunasin <=> Amygdalin. Prunasin + D-Glucose <=> Amygdalin + H2O (R02985, EC 3.2.1.21). Catalysed by beta-glucosidase: PVLB_05035, PVLB_10630.
(S)-3-Hydroxybutanoyl-CoA <=> Crotonoyl-CoA. (S)-3-Hydroxybutanoyl-CoA <=> Crotonoyl-CoA + H2O (R03026, EC 4.2.1.17). Catalysed by enoyl-CoA hydratase: PVLB_08685, PVLB_12595, PVLB_26517; 3-hydroxyacyl-CoA dehydrogenase / enoyl-CoA hydratase / 3-hydroxybutyryl-CoA epimerase / enoyl-CoA isomerase: fadB.
(S)-2-Methylbutanoyl-CoA <=> 2-Methylbut-2-enoyl-CoA. (S)-2-Methylbutanoyl-CoA + Acceptor <=> 2-Methylbut-2-enoyl-CoA + Reduced acceptor (R03172, EC 1.3.8.1, 1.3.8.7). Catalysed by butyryl-CoA dehydrogenase: PVLB_08680; acyl-CoA dehydrogenase: PVLB_10075.
Links (S)-2-Methylbutanoyl-CoA and CoA. (S)-2-Methylbutanoyl-CoA + Enzyme N6-(dihydrolipoyl)lysine <=> CoA + [Dihydrolipoyllysine-residue (2-methylpropanoyl)transferase] S-(2-methylbutanoyl)dihydrolipoyllysine (R03174, EC 2.3.1.168). Catalysed by 2-oxoisovalerate dehydrogenase E2 component (dihydrolipoyl transacylase): PVLB_17460.
5-Phosphoribosylamine <=> 5'-Phosphoribosylglycinamide. ATP + 5-Phosphoribosylamine + Glycine <=> ADP + Orthophosphate + 5'-Phosphoribosylglycinamide (R04144, EC 6.3.4.13). Catalysed by phosphoribosylamine---glycine ligase: PVLB_03095.
5'-Phosphoribosylglycinamide <=> 5'-Phosphoribosyl-N-formylglycinamide. 10-Formyltetrahydrofolate + 5'-Phosphoribosylglycinamide <=> Tetrahydrofolate + 5'-Phosphoribosyl-N-formylglycinamide (R04325, EC 2.1.2.2). Catalysed by phosphoribosylglycinamide formyltransferase 1: purN (PVLB_06010).
5'-Phosphoribosyl-N-formylglycinamide <=> 2-(Formamido)-N1-(5'-phosphoribosyl)acetamidine. ATP + 5'-Phosphoribosyl-N-formylglycinamide + L-Glutamine + H2O <=> ADP + Orthophosphate + 2-(Formamido)-N1-(5'-phosphoribosyl)acetamidine + L-Glutamate (R04463, EC 6.3.5.3). Catalysed by phosphoribosylformylglycinamidine synthase: PVLB_19995.
2-(Formamido)-N1-(5'-phosphoribosyl)acetamidine <=> Aminoimidazole ribotide. ATP + 2-(Formamido)-N1-(5'-phosphoribosyl)acetamidine <=> ADP + Orthophosphate + Aminoimidazole ribotide (R04208, EC 6.3.3.1). Catalysed by phosphoribosylformylglycinamidine cyclo-ligase: PVLB_06015.
Aminoimidazole ribotide <=> 5-Carboxyamino-1-(5-phospho-D-ribosyl)imidazole. ATP + Aminoimidazole ribotide + HCO3- <=> ADP + Orthophosphate + 5-Carboxyamino-1-(5-phospho-D-ribosyl)imidazole (R07404, EC 6.3.4.18). Catalysed by 5-(carboxyamino)imidazole ribonucleotide synthase: PVLB_25265.
5-Carboxyamino-1-(5-phospho-D-ribosyl)imidazole <=> 1-(5-Phospho-D-ribosyl)-5-amino-4-imidazolecarboxylate (R07405, EC 5.4.99.18). Catalysed by 5-(carboxyamino)imidazole ribonucleotide mutase: purE (PVLB_25270).
1-(5-Phospho-D-ribosyl)-5-amino-4-imidazolecarboxylate <=> 1-(5'-Phosphoribosyl)-5-amino-4-(N-succinocarboxamide)-imidazole. ATP + 1-(5-Phospho-D-ribosyl)-5-amino-4-imidazolecarboxylate + L-Aspartate <=> ADP + Orthophosphate + 1-(5'-Phosphoribosyl)-5-amino-4-(N-succinocarboxamide)-imidazole (R04591, EC 6.3.2.6). Catalysed by phosphoribosylaminoimidazole-succinocarboxamide synthase: PVLB_18945.
1-(5'-Phosphoribosyl)-5-amino-4-(N-succinocarboxamide)-imidazole <=> 1-(5'-Phosphoribosyl)-5-amino-4-imidazolecarboxamide. 1-(5'-Phosphoribosyl)-5-amino-4-(N-succinocarboxamide)-imidazole <=> Fumarate + 1-(5'-Phosphoribosyl)-5-amino-4-imidazolecarboxamide (R04559, EC 4.3.2.2). Catalysed by adenylosuccinate lyase: PVLB_14995.
1-(5'-Phosphoribosyl)-5-amino-4-imidazolecarboxamide <=> 1-(5'-Phosphoribosyl)-5-formamido-4-imidazolecarboxamide. 10-Formyltetrahydrofolate + 1-(5'-Phosphoribosyl)-5-amino-4-imidazolecarboxamide <=> Tetrahydrofolate + 1-(5'-Phosphoribosyl)-5-formamido-4-imidazolecarboxamide (R04560, EC 2.1.2.3). Catalysed by phosphoribosylaminoimidazolecarboxamide formyltransferase / IMP cyclohydrolase: purH.
5'-Phosphoribosylglycinamide <=> 5'-Phosphoribosyl-N-formylglycinamide. Formate + ATP + 5'-Phosphoribosylglycinamide <=> ADP + Orthophosphate + 5'-Phosphoribosyl-N-formylglycinamide (R06974, EC 6.3.1.21). Catalysed by phosphoribosylglycinamide formyltransferase 2: purT (PVLB_19855).
(2S,3S)-3-Hydroxy-2-methylbutanoyl-CoA <=> 2-Methylacetoacetyl-CoA. (2S,3S)-3-Hydroxy-2-methylbutanoyl-CoA + NAD+ <=> 2-Methylacetoacetyl-CoA + NADH + H+ (R04203, EC 1.1.1.35). Catalysed by 3-hydroxyacyl-CoA dehydrogenase / enoyl-CoA hydratase / 3-hydroxybutyryl-CoA epimerase / enoyl-CoA isomerase: fadB.
(2S,3S)-3-Hydroxy-2-methylbutanoyl-CoA <=> 2-Methylbut-2-enoyl-CoA. (2S,3S)-3-Hydroxy-2-methylbutanoyl-CoA <=> 2-Methylbut-2-enoyl-CoA + H2O (R04204, EC 4.2.1.17). Catalysed by enoyl-CoA hydratase: PVLB_08685, PVLB_12595, PVLB_26517; 3-hydroxyacyl-CoA dehydrogenase / enoyl-CoA hydratase / 3-hydroxybutyryl-CoA epimerase / enoyl-CoA isomerase: fadB.
2-Octaprenyl-6-methoxy-1,4-benzoquinone <=> 2-Octaprenyl-3-methyl-6-methoxy-1,4-benzoquinone. 2-Octaprenyl-6-methoxy-1,4-benzoquinone + S-Adenosyl-L-methionine <=> 2-Octaprenyl-3-methyl-6-methoxy-1,4-benzoquinone + S-Adenosyl-L-homocysteine (R04990). Catalysed by demethylmenaquinone methyltransferase / 2-methoxy-6-polyprenyl-1,4-benzoquinol methylase: ubiE.
2-Octaprenyl-3-methyl-5-hydroxy-6-methoxy-1,4-benzoquinone <=> Ubiquinone-8. 2-Octaprenyl-3-methyl-5-hydroxy-6-methoxy-1,4-benzoquinone + S-Adenosyl-L-methionine <=> Ubiquinone-8 + S-Adenosyl-L-homocysteine (R05614, EC 2.1.1.64). Catalysed by 2-polyprenyl-6-hydroxyphenyl methylase / 3-demethylubiquinone-9 3-methyltransferase: PVLB_06490.
Ethanol <=> Acetaldehyde. Ethanol + Ubiquinone <=> Acetaldehyde + Ubiquinol (R09479, EC 1.1.5.5). Catalysed by alcohol dehydrogenase (quinone), cytochrome c subunit: PVLB_11315.
meso-2,3-Butanediol <=> (S)-Acetoin. meso-2,3-Butanediol + NAD+ <=> (S)-Acetoin + NADH + H+ (R10504, EC 1.1.1.-). Catalysed by (R,R)-butanediol dehydrogenase / meso-butanediol dehydrogenase / diacetyl reductase: PVLB_22260.
UDP-glucose <=> D-Glucose 1-phosphate. UTP + D-Glucose 1-phosphate <=> Diphosphate + UDP-glucose (R00289, EC 2.7.7.9). Catalysed by UTP--glucose-1-phosphate uridylyltransferase: PVLB_15860.
(S)-3-Methyl-2-oxopentanoic acid + Enzyme N6-(lipoyl)lysine <=> [Dihydrolipoyllysine-residue (2-methylpropanoyl)transferase] S-(2-methylbutanoyl)dihydrolipoyllysine + CO2 (R04225, EC 1.2.4.4). Catalysed by 2-oxoisovalerate dehydrogenase E1 component subunit alpha: PVLB_17450; 2-oxoisovalerate dehydrogenase E1 component subunit beta: PVLB_17455.
Enzyme N6-(dihydrolipoyl)lysine + NAD+ <=> Enzyme N6-(lipoyl)lysine + NADH + H+ (R07618, EC 1.8.1.4). Catalysed by dihydrolipoyl dehydrogenase: PVLB_16285, PVLB_17465, PVLB_25430.

[Other genes on the map]
glpE (PVLB_23215): thiosulfate sulfurtransferase [K02439; EC 2.8.1.1]
PVLB_07165: phosphate acyltransferase [K03621; EC 2.3.1.274]
PVLB_15280: L-ornithine N5-oxygenase [K10531; EC 1.14.13.195, 1.14.13.196]

Name of this pathway: Biosynthesis of secondary metabolites - Pseudomonas sp. VLB120
KEGG pathway psv01110

[Modules complete in this genome]
Valine/isoleucine biosynthesis, pyruvate => valine / 2-oxobutanoate => isoleucine (M00019)
Cysteine biosynthesis, serine => cysteine (M00021)
Shikimate pathway, phosphoenolpyruvate + erythrose-4P => chorismate (M00022)
Tryptophan biosynthesis, chorismate => tryptophan (M00023)
Phenylalanine biosynthesis, chorismate => phenylpyruvate => phenylalanine (M00024)
Riboflavin biosynthesis, plants and bacteria, GTP => riboflavin/FMN/FAD (M00125)
Histidine biosynthesis, PRPP => histidine (M00026)
Tyrosine biosynthesis, chorismate => arogenate => tyrosine (M00040)
Glyoxylate cycle (M00012)
Ubiquinone biosynthesis, prokaryotes, chorismate (+ polyprenyl-PP) => ubiquinol (M00117)
Threonine biosynthesis, aspartate => homoserine => threonine (M00018)
Heme biosynthesis, plants and bacteria, glutamate => heme (M00121)
Leucine biosynthesis, 2-oxoisovalerate => 2-oxoisocaproate (M00432)
Siroheme biosynthesis, glutamyl-tRNA => siroheme (M00846)
dTDP-L-Rha biosynthesis, Glc-1P => dTDP-L-Rha (M00793)

[Related pathways]
Glycolysis / Gluconeogenesis; Citrate cycle (TCA cycle); Pentose phosphate pathway; Ascorbate and aldarate metabolism; Ubiquinone and other terpenoid-quinone biosynthesis; Arginine biosynthesis; Purine metabolism; Alanine, aspartate and glutamate metabolism; Glycine, serine and threonine metabolism; Monobactam biosynthesis; Cysteine and methionine metabolism; Valine, leucine and isoleucine degradation; Valine, leucine and isoleucine biosynthesis; Lysine biosynthesis; Carbapenem biosynthesis; Histidine metabolism; Tryptophan metabolism; Phenylalanine, tyrosine and tryptophan biosynthesis; Novobiocin biosynthesis; Phosphonate and phosphinate metabolism; Cyanoamino acid metabolism; Starch and sucrose metabolism; Streptomycin biosynthesis; Polyketide sugar unit biosynthesis; Acarbose and validamycin biosynthesis; Glycerophospholipid metabolism; alpha-Linolenic acid metabolism; Glyoxylate and dicarboxylate metabolism; Butanoate metabolism; Riboflavin metabolism; Pantothenate and CoA biosynthesis; Porphyrin metabolism; Terpenoid backbone biosynthesis; Carotenoid biosynthesis; Biosynthesis of various plant secondary metabolites
